AGORA2 Brevibacillus brevis NBRC 100599: Transport, extracellular (part 1 of 2)
Organism: Brevibacillus brevis NBRC 100599
188 reactions and 195 genes.

1. 1,2 diacylglycerol transport (extracellular to cytoplasm, n-C18:0) (12DGR180ti)
   1,2-Diacyl-sn-glycerol (dioctadecanoyl, n-C18:0) [extracellular space] -> 1,2-Diacyl-sn-glycerol (dioctadecanoyl, n-C18:0) [cytosol]

2. meso-2,6-Diaminoheptanedioate transport via proton symport, reversible (26DAPt2r)
   meso-2,6-Diaminoheptanedioate [extracellular space] + H+ [extracellular space] <-> meso-2,6-Diaminoheptanedioate [cytosol] + H+ [cytosol]

3. 2-Hydroxyphenylacetate transport in via proton symport reversible (2HYOXPLACt2r)
   2-Hydroxyphenylacetate [extracellular space] + H+ [extracellular space] <-> 2-Hydroxyphenylacetate [cytosol] + H+ [cytosol]

4. 2-Oxobutanoate transport via proton symport, reversible (2OBUTt2r)
   2-Oxobutanoate [extracellular space] + H+ [extracellular space] <-> 2-Oxobutanoate [cytosol] + H+ [cytosol]

5. 3-Hydroxyphenylacetate transport in via proton symport reversible (33HPHACt2r)
   3-Hydroxyphenylacetate [extracellular space] + H+ [extracellular space] <-> 3-Hydroxyphenylacetate [cytosol] + H+ [cytosol]

6. (3,4-dihydroxyphenyl)acetate transport in via proton symport reversible (34DHPHAt2r)
   (3,4-dihydroxyphenyl)acetate [extracellular space] + H+ [extracellular space] <-> (3,4-dihydroxyphenyl)acetate [cytosol] + H+ [cytosol]

7. 3-Methyl-2-oxopentanoate transport via proton symport reversible (3MOPt2r)
   3-methyl-2-oxopentanoate [extracellular space] + H+ [extracellular space] <-> 3-methyl-2-oxopentanoate [cytosol] + H+ [cytosol]

8. 4-aminobenzoic acid transport via proton symport (4ABZt2)
   4-Aminobenzoate [extracellular space] + H+ [extracellular space] -> 4-Aminobenzoate [cytosol] + H+ [cytosol]

9. 5-Fluorouracil transport via Faciliated Diffusion (5FURAt)
   5-Fluorouracil [extracellular space] <-> 5-Fluorouracil [cytosol]

10. Acetoacetate Transport via Proton Symport (ACACt2)
   Acetoacetate [extracellular space] + H+ [extracellular space] <-> Acetoacetate [cytosol] + H+ [cytosol]
   Genes: g.1051.peg.5762

11. Acetaldehyde Reversible Transport (ACALDt)
   Acetaldehyde [extracellular space] <-> Acetaldehyde [cytosol]

12. N-acetylglucosamine transport via proton symport irreversible (ACGAMt2)
   N-acetyl-D-glucosamine [extracellular space] + H+ [extracellular space] -> N-acetyl-D-glucosamine [cytosol] + H+ [cytosol]

13. N-Acetyl-D-glucosamine transport via PEP:Pyr PTS (ACGApts), EC 2.7.1.69
   N-acetyl-D-glucosamine [extracellular space] + Phosphoenolpyruvate [cytosol] -> N-acetyl-D-glucosamine 6-phosphate(2-) [cytosol] + Pyruvate [cytosol]
   Genes: (g.1051.peg.5046 or g.1051.peg.3915 or g.1051.peg.5546) and unknown gene and g.1051.peg.3512 and g.1051.peg.3512

14. Adenosine Transport Cnt3 (ADNCNT3tc)
   Adenosine [extracellular space] + H+ [extracellular space] <-> Adenosine [cytosol] + H+ [cytosol]
   Genes: g.1051.peg.5438 or g.1051.peg.2930 or g.1051.peg.1742

15. 2-oxoglutarate reversible transport via symport (AKGt2r)
   2-Oxoglutarate [extracellular space] + H+ [extracellular space] <-> 2-Oxoglutarate [cytosol] + H+ [cytosol]

16. L-alanyl-L-aspartate transport via ABC system (ALAASPabc)
   L-alanyl-L-aspartate [extracellular space] + ATP [cytosol] + H2O [cytosol] -> ADP [cytosol] + L-alanyl-L-aspartate [cytosol] + H+ [cytosol] + phosphate [cytosol]
   Genes: (g.1051.peg.808 or g.1051.peg.1302 or g.1051.peg.3521 or g.1051.peg.1790 or g.1051.peg.1073 or g.1051.peg.2292 or g.1051.peg.190 or g.1051.peg.4415 or g.1051.peg.2256 or g.1051.peg.1357 or g.1051.peg.674 or g.1051.peg.4228 or g.1051.peg.3516) or (g.1051.peg.1701 or g.1051.peg.1344 or g.1051.peg.608 or g.1051.peg.2060 or g.1051.peg.468 or g.1051.peg.3684) or (g.1051.peg.2186 or g.1051.peg.1703 or g.1051.peg.1207 or g.1051.peg.3650 or g.1051.peg.4953 or g.1051.peg.552 or g.1051.peg.109 or g.1051.peg.370 or g.1051.peg.3540 or g.1051.peg.1477 or g.1051.peg.2662 or g.1051.peg.4595 or g.1051.peg.1874) or (g.1051.peg.1521 or g.1051.peg.1034 or g.1051.peg.275 or g.1051.peg.1092) or (g.1051.peg.161 or g.1051.peg.1440 or g.1051.peg.141 or g.1051.peg.3782 or g.1051.peg.4380 or g.1051.peg.3562 or g.1051.peg.220 or g.1051.peg.731 or g.1051.peg.4590 or g.1051.peg.2425)

17. L-alanyl-L-glutamine transport via ABC system (ALAGLNabc)
   L-alanyl-L-glutamine [extracellular space] + ATP [cytosol] + H2O [cytosol] -> ADP [cytosol] + L-alanyl-L-glutamine [cytosol] + H+ [cytosol] + phosphate [cytosol]
   Genes: (g.1051.peg.3516 or g.1051.peg.1357 or g.1051.peg.4228 or g.1051.peg.674 or g.1051.peg.4415 or g.1051.peg.190 or g.1051.peg.2256 or g.1051.peg.1790 or g.1051.peg.2292 or g.1051.peg.1073 or g.1051.peg.3521 or g.1051.peg.808 or g.1051.peg.1302) or (g.1051.peg.1701 or g.1051.peg.1344 or g.1051.peg.608 or g.1051.peg.3684 or g.1051.peg.2060 or g.1051.peg.468) or (g.1051.peg.2662 or g.1051.peg.4595 or g.1051.peg.1874 or g.1051.peg.109 or g.1051.peg.3650 or g.1051.peg.552 or g.1051.peg.4953 or g.1051.peg.1207 or g.1051.peg.2186 or g.1051.peg.1703 or g.1051.peg.1477 or g.1051.peg.370 or g.1051.peg.3540) or (g.1051.peg.1034 or g.1051.peg.1521 or g.1051.peg.1092 or g.1051.peg.275) or (g.1051.peg.141 or g.1051.peg.3782 or g.1051.peg.161 or g.1051.peg.1440 or g.1051.peg.731 or g.1051.peg.220 or g.1051.peg.2425 or g.1051.peg.4590 or g.1051.peg.4380 or g.1051.peg.3562)

18. L-alanyl-L-glutamate transport via ABC system (ALAGLUabc)
   L-alanyl-L-glutamate [extracellular space] + ATP [cytosol] + H2O [cytosol] -> ADP [cytosol] + L-alanyl-L-glutamate [cytosol] + H+ [cytosol] + phosphate [cytosol]
   Genes: (g.1051.peg.1357 or g.1051.peg.674 or g.1051.peg.4228 or g.1051.peg.4415 or g.1051.peg.190 or g.1051.peg.2256 or g.1051.peg.3516 or g.1051.peg.1302 or g.1051.peg.808 or g.1051.peg.1073 or g.1051.peg.1790 or g.1051.peg.2292 or g.1051.peg.3521) or (g.1051.peg.608 or g.1051.peg.2060 or g.1051.peg.468 or g.1051.peg.3684 or g.1051.peg.1701 or g.1051.peg.1344) or (g.1051.peg.2662 or g.1051.peg.4595 or g.1051.peg.1874 or g.1051.peg.1207 or g.1051.peg.2186 or g.1051.peg.1703 or g.1051.peg.3650 or g.1051.peg.552 or g.1051.peg.4953 or g.1051.peg.109 or g.1051.peg.370 or g.1051.peg.3540 or g.1051.peg.1477) or (g.1051.peg.1092 or g.1051.peg.275 or g.1051.peg.1034 or g.1051.peg.1521) or (g.1051.peg.3562 or g.1051.peg.4380 or g.1051.peg.4590 or g.1051.peg.2425 or g.1051.peg.220 or g.1051.peg.731 or g.1051.peg.1440 or g.1051.peg.161 or g.1051.peg.3782 or g.1051.peg.141)

19. L-alanylglycine transport via ABC system (ALAGLYabc)
   L-alanylglycine [extracellular space] + ATP [cytosol] + H2O [cytosol] -> ADP [cytosol] + L-alanylglycine [cytosol] + H+ [cytosol] + phosphate [cytosol]
   Genes: (g.1051.peg.3516 or g.1051.peg.190 or g.1051.peg.4415 or g.1051.peg.2256 or g.1051.peg.1357 or g.1051.peg.4228 or g.1051.peg.674 or g.1051.peg.3521 or g.1051.peg.1790 or g.1051.peg.1073 or g.1051.peg.2292 or g.1051.peg.1302 or g.1051.peg.808) or (g.1051.peg.2060 or g.1051.peg.468 or g.1051.peg.3684 or g.1051.peg.608 or g.1051.peg.1344 or g.1051.peg.1701) or (g.1051.peg.1703 or g.1051.peg.2186 or g.1051.peg.1207 or g.1051.peg.109 or g.1051.peg.3650 or g.1051.peg.552 or g.1051.peg.4953 or g.1051.peg.370 or g.1051.peg.3540 or g.1051.peg.1477 or g.1051.peg.2662 or g.1051.peg.4595 or g.1051.peg.1874) or (g.1051.peg.1521 or g.1051.peg.1034 or g.1051.peg.275 or g.1051.peg.1092) or (g.1051.peg.2425 or g.1051.peg.4590 or g.1051.peg.220 or g.1051.peg.731 or g.1051.peg.3562 or g.1051.peg.4380 or g.1051.peg.141 or g.1051.peg.3782 or g.1051.peg.161 or g.1051.peg.1440)

20. L-alanyl-L-histidine transport via ABC system (ALAHISabc)
   L-alanyl-L-histidine [extracellular space] + ATP [cytosol] + H2O [cytosol] -> ADP [cytosol] + L-alanyl-L-histidine [cytosol] + H+ [cytosol] + phosphate [cytosol]
   Genes: (g.1051.peg.4415 or g.1051.peg.190 or g.1051.peg.2256 or g.1051.peg.1357 or g.1051.peg.674 or g.1051.peg.4228 or g.1051.peg.3516 or g.1051.peg.808 or g.1051.peg.1302 or g.1051.peg.3521 or g.1051.peg.1790 or g.1051.peg.2292 or g.1051.peg.1073) or (g.1051.peg.608 or g.1051.peg.3684 or g.1051.peg.468 or g.1051.peg.2060 or g.1051.peg.1701 or g.1051.peg.1344) or (g.1051.peg.2662 or g.1051.peg.4595 or g.1051.peg.1874 or g.1051.peg.3650 or g.1051.peg.552 or g.1051.peg.4953 or g.1051.peg.109 or g.1051.peg.1703 or g.1051.peg.1207 or g.1051.peg.2186 or g.1051.peg.1477 or g.1051.peg.370 or g.1051.peg.3540) or (g.1051.peg.1034 or g.1051.peg.1521 or g.1051.peg.1092 or g.1051.peg.275) or (g.1051.peg.3782 or g.1051.peg.141 or g.1051.peg.1440 or g.1051.peg.161 or g.1051.peg.220 or g.1051.peg.731 or g.1051.peg.2425 or g.1051.peg.4590 or g.1051.peg.4380 or g.1051.peg.3562)

21. L-alanyl-L-leucine transport via ABC system (ALALEUabc)
   L-alanyl-L-leucine [extracellular space] + ATP [cytosol] + H2O [cytosol] -> ADP [cytosol] + L-alanyl-L-leucine [cytosol] + H+ [cytosol] + phosphate [cytosol]
   Genes: (g.1051.peg.1357 or g.1051.peg.674 or g.1051.peg.4228 or g.1051.peg.190 or g.1051.peg.4415 or g.1051.peg.2256 or g.1051.peg.3516 or g.1051.peg.808 or g.1051.peg.1302 or g.1051.peg.1073 or g.1051.peg.1790 or g.1051.peg.2292 or g.1051.peg.3521) or (g.1051.peg.1701 or g.1051.peg.1344 or g.1051.peg.608 or g.1051.peg.3684 or g.1051.peg.468 or g.1051.peg.2060) or (g.1051.peg.1477 or g.1051.peg.370 or g.1051.peg.3540 or g.1051.peg.552 or g.1051.peg.3650 or g.1051.peg.109 or g.1051.peg.4953 or g.1051.peg.2186 or g.1051.peg.1207 or g.1051.peg.1703 or g.1051.peg.1874 or g.1051.peg.2662 or g.1051.peg.4595) or (g.1051.peg.1034 or g.1051.peg.1521 or g.1051.peg.1092 or g.1051.peg.275) or (g.1051.peg.1440 or g.1051.peg.161 or g.1051.peg.3782 or g.1051.peg.141 or g.1051.peg.3562 or g.1051.peg.4380 or g.1051.peg.4590 or g.1051.peg.2425 or g.1051.peg.220 or g.1051.peg.731)

22. Transport of Alanine via Pat4 (ALAPAT4te)
   L-alanine [extracellular space] <-> L-alanine [cytosol]
   Genes: 358681.3.1466.peg

23. L-alanyl-L-threonine transport via ABC system (ALATHRabc)
   L-alanyl-L-threonine [extracellular space] + ATP [cytosol] + H2O [cytosol] -> ADP [cytosol] + L-alanyl-L-threonine [cytosol] + H+ [cytosol] + phosphate [cytosol]
   Genes: (g.1051.peg.2256 or g.1051.peg.190 or g.1051.peg.4415 or g.1051.peg.674 or g.1051.peg.4228 or g.1051.peg.1357 or g.1051.peg.3516 or g.1051.peg.808 or g.1051.peg.1302 or g.1051.peg.3521 or g.1051.peg.2292 or g.1051.peg.1790 or g.1051.peg.1073) or (g.1051.peg.1701 or g.1051.peg.1344 or g.1051.peg.608 or g.1051.peg.468 or g.1051.peg.2060 or g.1051.peg.3684) or (g.1051.peg.1874 or g.1051.peg.4595 or g.1051.peg.2662 or g.1051.peg.3540 or g.1051.peg.370 or g.1051.peg.1477 or g.1051.peg.1703 or g.1051.peg.2186 or g.1051.peg.1207 or g.1051.peg.109 or g.1051.peg.3650 or g.1051.peg.552 or g.1051.peg.4953) or (g.1051.peg.1092 or g.1051.peg.275 or g.1051.peg.1034 or g.1051.peg.1521) or (g.1051.peg.4590 or g.1051.peg.2425 or g.1051.peg.220 or g.1051.peg.731 or g.1051.peg.3562 or g.1051.peg.4380 or g.1051.peg.3782 or g.1051.peg.141 or g.1051.peg.1440 or g.1051.peg.161)

24. L-alanine transport in via proton symport (ALAt2)
   L-alanine [extracellular space] + H+ [extracellular space] -> L-alanine [cytosol] + H+ [cytosol]

25. Allatoin transport in via proton symport (ALLTNt2r)
   Allantoin [extracellular space] + H+ [extracellular space] <-> Allantoin [cytosol] + H+ [cytosol]
   Genes: g.1051.peg.2070 or g.1051.peg.3288

26. arbutin transport via PEP:Pyr PTS (ARBTpts)
   Arbutin [extracellular space] + Phosphoenolpyruvate [cytosol] -> Arbutin 6-phosphate [cytosol] + Pyruvate [cytosol]
   Genes: unknown genes and (g.1051.peg.3915 or g.1051.peg.5046 or g.1051.peg.5546) and unknown genes

27. L-arabinose transport via ABC system (ARBabc), EC 3.6.3.17
   L-arabinose [extracellular space] + ATP [cytosol] + H2O [cytosol] -> ADP [cytosol] + L-arabinose [cytosol] + H+ [cytosol] + phosphate [cytosol]
   Genes: g.1051.peg.1332

28. L-arginine transport via ABC system (ARGabc), EC 3.6.3.21
   L-arginine [extracellular space] + ATP [cytosol] + H2O [cytosol] -> ADP [cytosol] + L-arginine [cytosol] + H+ [cytosol] + phosphate [cytosol]
   Genes: 358681.3.3684_27.peg or 358681.3.3685_28.peg or 358681.3.3686_29.peg

29. Y+Lat2 Utilized Transport (r1667)
   L-arginine [extracellular space] + Ornithine [cytosol] <-> L-arginine [cytosol] + Ornithine [extracellular space]
   Genes: 358681.3.355.peg

30. L arginine transport in via proton symport (ARGt2)
   L-arginine [extracellular space] + H+ [extracellular space] -> L-arginine [cytosol] + H+ [cytosol]
   Genes: g.1051.peg.1266 or g.1051.peg.5271

31. arsenobetaine transport in via ABC system (ARSENBabc)
   Arsenobetaine [extracellular space] + ATP [cytosol] + H2O [cytosol] -> ADP [cytosol] + Arsenobetaine [cytosol] + H+ [cytosol] + phosphate [cytosol]
   Genes: unknown gene and (g.1051.peg.4531 or g.1051.peg.3978) and (g.1051.peg.3884 or g.1051.peg.4903)

32. arsenobetaine transport in via proton symport (ARSENBt2)
   Arsenobetaine [extracellular space] + H+ [extracellular space] <-> Arsenobetaine [cytosol] + H+ [cytosol]
   Genes: g.1051.peg.74

33. arsenite transport via diffusion (ASO3t)
   arsenite [extracellular space] <-> arsenite [cytosol]
   Genes: g.1051.peg.4281

34. Arsenate transport via permease (ASO4t)
   arsenate [extracellular space] <-> arsenate [cytosol]
   Genes: g.1051.peg.4281

35. L-aspartate reversible transport via proton symport (ASPt2r)
   L-aspartate [extracellular space] + H+ [extracellular space] <-> L-aspartate [cytosol] + H+ [cytosol]

36. Transport of (R)-3-hydroxybutanoate [extraorganism-cytosol](passive) (BHBtp)
   (R)-3-hydroxybutyrate [extracellular space] <-> (R)-3-hydroxybutyrate [cytosol]
   Genes: g.1051.peg.2054

37. Biotin transport via ABC system (BTNabc)
   ATP [cytosol] + Biotin [extracellular space] + H2O [cytosol] -> ADP [cytosol] + Biotin [cytosol] + H+ [cytosol] + phosphate [cytosol]

38. Butyrate transport via proton symport (BUTt2)
   Butyrate [extracellular space] + H+ [extracellular space] -> Butyrate [cytosol] + H+ [cytosol]
   Genes: g.1051.peg.5762

39. Calcium transport via proton antiport, irreversible (CAt4i)
   calcium(2+) [extracellular space] + H+ [cytosol] -> calcium(2+) [cytosol] + H+ [extracellular space]
   Genes: g.1051.peg.1375

40. Cob(1)alamin transport via ABC system (CBL1abc), EC 3.6.3.33
   ATP [cytosol] + Cob(I)alamin [extracellular space] + H2O [cytosol] -> ADP [cytosol] + Cob(I)alamin [cytosol] + H+ [cytosol] + phosphate [cytosol]
   Genes: unknown gene and (g.1051.peg.4479 or g.1051.peg.3434 or g.1051.peg.1148) and unknown gene and g.1051.peg.3654

41. Cob(II)alamin transport via ABC system (CBL2abc)
   ATP [cytosol] + Cob(II)alamin [extracellular space] + H2O [cytosol] -> ADP [cytosol] + Cob(II)alamin [cytosol] + H+ [cytosol] + phosphate [cytosol]
   Genes: unknown gene and (g.1051.peg.1148 or g.1051.peg.3434 or g.1051.peg.4479) and g.1051.peg.3654

42. cadmium transport out via ABC system (CD2abc1), EC 3.6.3.3, 3.6.3.46
   ATP [cytosol] + Cadmium [cytosol] + H2O [cytosol] -> ADP [cytosol] + Cadmium [extracellular space] + H+ [cytosol] + phosphate [cytosol]
   Genes: g.1051.peg.3751 or g.1051.peg.2295

43. cadmium transport out via antiport, reversible (CD2t6r)
   Cadmium [cytosol] + H+ [extracellular space] + potassium [extracellular space] <-> Cadmium [extracellular space] + H+ [cytosol] + potassium [cytosol]
   Genes: g.1051.peg.1006

44. potassium transport via uniport reversible (facilitated diffusion) (Kt1r)
   potassium [extracellular space] <-> potassium [cytosol]

45. potassium proton antiporter irreversible (Kt3)
   H+ [extracellular space] + potassium [cytosol] -> H+ [cytosol] + potassium [extracellular space]
   Genes: g.1051.peg.176 or g.1051.peg.618

46. H+/K+ Gastric/Non-Gastric P-ATPase And ABC ATPase (HKt), EC 3.6.3.10, 3.6.3.12
   ATP [cytosol] + H2O [cytosol] + potassium [extracellular space] -> ADP [cytosol] + H+ [extracellular space] + potassium [cytosol] + phosphate [cytosol]
   Genes: g.1051.peg.3739 or g.1051.peg.3409 or g.1051.peg.3760

47. Zinc transport out via antiport (ZN2t4)
   H+ [extracellular space] + potassium [extracellular space] + Zinc [cytosol] <-> H+ [cytosol] + potassium [cytosol] + Zinc [extracellular space]
   Genes: g.1051.peg.1006

48. zinc transport via ABC system (ZNabc), EC 3.6.3.5
   ATP [cytosol] + H2O [cytosol] + Zinc [extracellular space] -> ADP [cytosol] + H+ [cytosol] + phosphate [cytosol] + Zinc [cytosol]
   Genes: g.1051.peg.912 and g.1051.peg.364 and g.1051.peg.46

49. cellobiose transport via PEPPyr PTS (CELBpts)
   cellobiose [extracellular space] + Phosphoenolpyruvate [cytosol] -> 6-Phospho-beta-D-glucosyl-(1,4)-D-glucose [cytosol] + Pyruvate [cytosol]
   Genes: (g.1051.peg.5397 and g.1051.peg.5519) or g.1051.peg.5089

50. L-cysteinylglycine transport via ABC system (CGLYabc)
   ATP [cytosol] + L-cysteinylglycine [extracellular space] + H2O [cytosol] -> ADP [cytosol] + L-cysteinylglycine [cytosol] + H+ [cytosol] + phosphate [cytosol]
   Genes: (g.1051.peg.1790 or g.1051.peg.2292 or g.1051.peg.1073 or g.1051.peg.3521 or g.1051.peg.808 or g.1051.peg.1302 or g.1051.peg.3516 or g.1051.peg.674 or g.1051.peg.4228 or g.1051.peg.1357 or g.1051.peg.2256 or g.1051.peg.4415 or g.1051.peg.190) or (g.1051.peg.2060 or g.1051.peg.468 or g.1051.peg.3684 or g.1051.peg.608 or g.1051.peg.1344 or g.1051.peg.1701) or (g.1051.peg.2662 or g.1051.peg.4595 or g.1051.peg.1874 or g.1051.peg.1207 or g.1051.peg.2186 or g.1051.peg.1703 or g.1051.peg.552 or g.1051.peg.3650 or g.1051.peg.4953 or g.1051.peg.109 or g.1051.peg.370 or g.1051.peg.3540 or g.1051.peg.1477) or (g.1051.peg.1092 or g.1051.peg.275 or g.1051.peg.1034 or g.1051.peg.1521) or (g.1051.peg.1440 or g.1051.peg.161 or g.1051.peg.3782 or g.1051.peg.141 or g.1051.peg.3562 or g.1051.peg.4380 or g.1051.peg.2425 or g.1051.peg.4590 or g.1051.peg.220 or g.1051.peg.731)

51. citrate transport in via proton symport (CITt2)
   Citrate [extracellular space] + H+ [extracellular space] -> Citrate [cytosol] + H+ [cytosol]

52. CO2 Transporter via Diffusion (CO2t)
   CO2 [extracellular space] <-> CO2 [cytosol]

53. cobalt transport in/out via permease (no H+) (COBALTt5)
   Co2+ [cytosol] <-> Co2+ [extracellular space]
   Genes: g.1051.peg.4521

54. cytosine transport in via proton symport (CSNt2)
   cytosine [extracellular space] + H+ [extracellular space] -> cytosine [cytosol] + H+ [cytosol]
   Genes: g.1051.peg.2070

55. Crotono-betaine ABC transport (CTBTabc)
   ATP [cytosol] + crotonobetaine [extracellular space] + H2O [cytosol] -> ADP [cytosol] + crotonobetaine [cytosol] + H+ [cytosol] + phosphate [cytosol]
   Genes: (g.1051.peg.3884 or g.1051.peg.4903) and unknown gene and (g.1051.peg.4531 or g.1051.peg.3978)

56. Cytidine Transport in via Proton Symport, Reversible (CYTDt2r)
   Cytidine [extracellular space] + H+ [extracellular space] <-> Cytidine [cytosol] + H+ [cytosol]
   Genes: g.1051.peg.2930 or g.1051.peg.5438 or g.1051.peg.1742

57. deoxyadenosine transport in via proton symport reversible (DADNt2r)
   2-deoxyadenosine [extracellular space] + H+ [extracellular space] <-> 2-deoxyadenosine [cytosol] + H+ [cytosol]
   Genes: (g.1051.peg.2930 or g.1051.peg.5438 or g.1051.peg.1742) and unknown gene

58. D-Alanine Transport via Proton Symport (DALAt2r)
   D-alanine [extracellular space] + H+ [extracellular space] <-> D-alanine [cytosol] + H+ [cytosol]
   Genes: g.1051.peg.908 or (g.1051.peg.908 and unknown gene)

59. deoxycytidine transport in via proton symport reversible (DCYTt2r)
   Deoxycytidine [extracellular space] + H+ [extracellular space] <-> Deoxycytidine [cytosol] + H+ [cytosol]
   Genes: g.1051.peg.2930 or g.1051.peg.5438 or g.1051.peg.1742

60. Gemcitabine (2,2-difluorodeoxycytidine) Purine nucleoside ABC transporter (DFDCYTDabc)
   ATP [cytosol] + Gemcitabine [extracellular space] + H2O [cytosol] -> ADP [cytosol] + Gemcitabine [cytosol] + H+ [cytosol] + phosphate [cytosol]

61. 2,2-Difluorodeoxyuridine export (DFDURIte)
   2,2-Difluorodeoxyuridine [cytosol] -> 2,2-Difluorodeoxyuridine [extracellular space]

62. deoxyguanosine transport in via proton symport (DGSNt2)
   Deoxyguanosine [extracellular space] + H+ [extracellular space] -> Deoxyguanosine [cytosol] + H+ [cytosol]
   Genes: g.1051.peg.1742 or g.1051.peg.2930 or g.1051.peg.5438

63. deoxyinosine transport in via proton symport (DINSt2)
   Deoxyinosine [extracellular space] + H+ [extracellular space] -> Deoxyinosine [cytosol] + H+ [cytosol]
   Genes: g.1051.peg.2930 or g.1051.peg.5438 or g.1051.peg.1742

64. Deoxyribose transport via ABC system (DRIBabc)
   ATP [cytosol] + 2-deoxy-D-ribose [extracellular space] + H2O [cytosol] -> ADP [cytosol] + 2-deoxy-D-ribose [cytosol] + H+ [cytosol] + phosphate [cytosol]
   Genes: g.1051.peg.4031 and unknown gene and g.1051.peg.4156 and unknown gene

65. d_Serine transport via proton symport (DSERt2r)
   H+ [extracellular space] + D-serine [extracellular space] <-> H+ [cytosol] + D-serine [cytosol]
   Genes: g.1051.peg.908

66. deoxyuridine transport in via proton symport (DURIt2)
   Deoxyuridine [extracellular space] + H+ [extracellular space] -> Deoxyuridine [cytosol] + H+ [cytosol]
   Genes: g.1051.peg.2930 or g.1051.peg.5438 or g.1051.peg.1742

67. D-Lactate Transport via Proton Symport (D_LACt2)
   H+ [extracellular space] + D-lactate [extracellular space] <-> H+ [cytosol] + D-lactate [cytosol]

68. Ethanolamine transport in via proton symport (ETHAt2)
   Ethanolamine [extracellular space] + H+ [extracellular space] -> Ethanolamine [cytosol] + H+ [cytosol]
   Genes: g.1051.peg.5430

69. ethanol reversible transport via proton symport (ETOHt2r)
   Ethanol [extracellular space] + H+ [extracellular space] <-> Ethanol [cytosol] + H+ [cytosol]

70. 5-fluorocytosine transport via Faciliated Diffusion (FCSNt)
   5-Fluorocytosine [extracellular space] <-> 5-Fluorocytosine [cytosol]

71. iron (II) transport via ABC system (FE2abc)
   ATP [cytosol] + Fe2+ [extracellular space] + H2O [cytosol] -> ADP [cytosol] + Fe2+ [cytosol] + H+ [cytosol] + phosphate [cytosol]
   Genes: g.1051.peg.4320 or g.1051.peg.4216

72. iron (III) transport via ABC system (FE3abc), EC 3.6.3.30
   ATP [cytosol] + Fe3+ [extracellular space] + H2O [cytosol] -> ADP [cytosol] + Fe3+ [cytosol] + H+ [cytosol] + phosphate [cytosol]

73. iron III transport (FE3t4)
   Fe3+ [extracellular space] -> Fe3+ [cytosol]
   Genes: g.1051.peg.5247 and g.1051.peg.5346

74. Ferrichrome transport via ABC module (FECRMabc)
   ATP [cytosol] + Ferrichrome [extracellular space] + H2O [cytosol] -> ADP [cytosol] + Ferrichrome [cytosol] + H+ [cytosol] + phosphate [cytosol]
   Genes: unknown genes and g.1051.peg.5672) or (g.1051.peg.5827 and g.1051.peg.5389) or g.1051.peg.5120

75. iron (III) dicitrate transport via ABC system (FEDCabc)
   ATP [cytosol] + 2 Citrate [extracellular space] + Fe3+ [extracellular space] + H2O [cytosol] -> ADP [cytosol] + 2 Citrate [cytosol] + Fe3+ [cytosol] + H+ [cytosol] + phosphate [cytosol]
   Genes: g.1051.peg.4011 or g.1051.peg.4589

76. D-fructose transport via PEP:Pyr PTS (FRUpts)
   D-Fructose [extracellular space] + Phosphoenolpyruvate [cytosol] -> D-Fructose 1-phosphate [cytosol] + Pyruvate [cytosol]
   Genes: g.1051.peg.5368 and (g.1051.peg.5546 or g.1051.peg.3915 or g.1051.peg.5046) and unknown gene and g.1051.peg.5368 and g.1051.peg.5368

77. fumarate reversible transport via symport (FUMt2r)
   Fumarate [extracellular space] + H+ [extracellular space] <-> Fumarate [cytosol] + H+ [cytosol]
   Genes: g.1051.peg.285 or g.1051.peg.687

78. Galactitol transport via PEP:Pyr PTS (GALTpts)
   galactitol [extracellular space] + Phosphoenolpyruvate [cytosol] -> Galactitol 1-phosphate [cytosol] + Pyruvate [cytosol]
   Genes: unknown genes and (g.1051.peg.5546 or g.1051.peg.3915 or g.1051.peg.5046) and unknown genes

79. D-galactose transport via ABC system (GALabc), EC 3.6.3.17
   ATP [cytosol] + D-Galactose [extracellular space] + H2O [cytosol] -> ADP [cytosol] + D-Galactose [cytosol] + H+ [cytosol] + phosphate [cytosol]
   Genes: g.1051.peg.5473 and g.1051.peg.5786 and g.1051.peg.5741

80. Galactose Transport (Uniport) (GALt1r)
   D-Galactose [extracellular space] <-> D-Galactose [cytosol]

81. D-glucosamine transport via PEP:Pyr PTS (GAMpts)
   D-Glucosamine [extracellular space] + Phosphoenolpyruvate [cytosol] -> D-Glucosamine 6-phosphate [cytosol] + Pyruvate [cytosol]
   Genes: unknown gene and (g.1051.peg.5046 or g.1051.peg.3915 or g.1051.peg.5546)

82. gbbtn[c] ABC transport (GBBTNabc)
   ATP [cytosol] + gamma-butyrobetaine [extracellular space] + H2O [cytosol] -> ADP [cytosol] + gamma-butyrobetaine [cytosol] + H+ [cytosol] + phosphate [cytosol]
   Genes: unknown gene and (g.1051.peg.3978 or g.1051.peg.4531) and (g.1051.peg.3884 or g.1051.peg.4903)

83. D-gluconate transport via proton symport, reversible (GLCNt2r)
   D-gluconate [extracellular space] + H+ [extracellular space] <-> D-gluconate [cytosol] + H+ [cytosol]

84. D-glucose transport via ABC system (GLCabc), EC 3.6.3.17
   ATP [cytosol] + D-glucose [extracellular space] + H2O [cytosol] -> ADP [cytosol] + D-glucose [cytosol] + H+ [cytosol] + phosphate [cytosol]
   Genes: g.1051.peg.1332

85. D-glucose transport via PEP:Pyr PTS (GLCpts)
   D-glucose [extracellular space] + Phosphoenolpyruvate [cytosol] -> D-Glucose 6-phosphate [cytosol] + Pyruvate [cytosol]
   Genes: unknown genes and g.1051.peg.3269) or (g.1051.peg.3269 and unknown gene and (g.1051.peg.3915 or g.1051.peg.5046 or g.1051.peg.5546) and unknown genes

86. L-glutamine transport via ABC system (GLNabc), EC 3.6.3.21
   ATP [cytosol] + L-glutamine [extracellular space] + H2O [cytosol] -> ADP [cytosol] + L-glutamine [cytosol] + H+ [cytosol] + phosphate [cytosol]
   Genes: 358681.3.1211_26.peg or 358681.3.4495_25.peg or 358681.3.5254_25.peg or 358681.3.5732_25.peg

87. Transport of L-Glutamine  via Sodium Symport, Reversible (GLNt4)
   L-glutamine [extracellular space] + Sodium [extracellular space] -> L-glutamine [cytosol] + Sodium [cytosol]
   Genes: g.1051.peg.1076

88. L-glutamate transport via proton symport, reversible (GLUt2r)
   L-glutamate [extracellular space] + H+ [extracellular space] <-> L-glutamate [cytosol] + H+ [cytosol]
   Genes: g.1051.peg.869 or g.1051.peg.584

89. Glycyl-L-asparagine transport via ABC system (GLYASNabc)
   ATP [cytosol] + Glycyl-L-asparagine [extracellular space] + H2O [cytosol] -> ADP [cytosol] + Glycyl-L-asparagine [cytosol] + H+ [cytosol] + phosphate [cytosol]
   Genes: (g.1051.peg.3516 or g.1051.peg.4228 or g.1051.peg.674 or g.1051.peg.1357 or g.1051.peg.2256 or g.1051.peg.4415 or g.1051.peg.190 or g.1051.peg.1790 or g.1051.peg.2292 or g.1051.peg.1073 or g.1051.peg.3521 or g.1051.peg.808 or g.1051.peg.1302) or (g.1051.peg.1344 or g.1051.peg.1701 or g.1051.peg.2060 or g.1051.peg.468 or g.1051.peg.3684 or g.1051.peg.608) or (g.1051.peg.1874 or g.1051.peg.2662 or g.1051.peg.4595 or g.1051.peg.370 or g.1051.peg.3540 or g.1051.peg.1477 or g.1051.peg.1207 or g.1051.peg.1703 or g.1051.peg.2186 or g.1051.peg.4953 or g.1051.peg.3650 or g.1051.peg.552 or g.1051.peg.109) or (g.1051.peg.1092 or g.1051.peg.275 or g.1051.peg.1034 or g.1051.peg.1521) or (g.1051.peg.3562 or g.1051.peg.4380 or g.1051.peg.4590 or g.1051.peg.2425 or g.1051.peg.731 or g.1051.peg.220 or g.1051.peg.1440 or g.1051.peg.161 or g.1051.peg.3782 or g.1051.peg.141)

90. Glycyl-L-aspartate transport via ABC system (GLYASPabc)
   ATP [cytosol] + Glycyl-L-aspartate [extracellular space] + H2O [cytosol] -> ADP [cytosol] + Glycyl-L-aspartate [cytosol] + H+ [cytosol] + phosphate [cytosol]
   Genes: (g.1051.peg.4415 or g.1051.peg.190 or g.1051.peg.2256 or g.1051.peg.1357 or g.1051.peg.674 or g.1051.peg.4228 or g.1051.peg.3516 or g.1051.peg.808 or g.1051.peg.1302 or g.1051.peg.3521 or g.1051.peg.1790 or g.1051.peg.1073 or g.1051.peg.2292) or (g.1051.peg.1344 or g.1051.peg.1701 or g.1051.peg.3684 or g.1051.peg.2060 or g.1051.peg.468 or g.1051.peg.608) or (g.1051.peg.1874 or g.1051.peg.4595 or g.1051.peg.2662 or g.1051.peg.1477 or g.1051.peg.3540 or g.1051.peg.370 or g.1051.peg.3650 or g.1051.peg.4953 or g.1051.peg.552 or g.1051.peg.109 or g.1051.peg.1703 or g.1051.peg.2186 or g.1051.peg.1207) or (g.1051.peg.1521 or g.1051.peg.1034 or g.1051.peg.275 or g.1051.peg.1092) or (g.1051.peg.3782 or g.1051.peg.141 or g.1051.peg.1440 or g.1051.peg.161 or g.1051.peg.731 or g.1051.peg.220 or g.1051.peg.4590 or g.1051.peg.2425 or g.1051.peg.4380 or g.1051.peg.3562)

91. Glycine betaine transport via ABC system (GLYBabc)
   ATP [cytosol] + glycine betaine [extracellular space] + H2O [cytosol] -> ADP [cytosol] + glycine betaine [cytosol] + H+ [cytosol] + phosphate [cytosol]
   Genes: (unknown gene and (g.1051.peg.4531 or g.1051.peg.3978) and (g.1051.peg.4903 or g.1051.peg.3884)) or (g.1051.peg.4531 or g.1051.peg.3978)

92. Glycine betaine transport via proton symport, reversible (GLYBt2r)
   glycine betaine [extracellular space] + H+ [extracellular space] <-> glycine betaine [cytosol] + H+ [cytosol]
   Genes: g.1051.peg.74

93. sn-Glycerol 3-phosphate transport via ABC system (GLYC3Pabc), EC 3.6.3.20
   ATP [cytosol] + Glycerol 3-phosphate [extracellular space] + H2O [cytosol] -> ADP [cytosol] + Glycerol 3-phosphate [cytosol] + H+ [cytosol] + phosphate [cytosol]
   Genes: g.1051.peg.5169 or g.1051.peg.4896